One subsystem of 259.5 (emmamglass/ProbioticsAndWomensHealth), a genome-scale metabolic model of Sphingobacterium thalpophilum: 20 reactions and 24 genes.
The model file names no subsystems; reactions are grouped by the subsystem or pathway that their identifiers have in BiGG, VMH, KEGG or MetaCyc, so a group may be only a fragment of its pathway.
Gene identifiers with a prefix, such as stha:NCTC11429_02841, appear to be sequence matches in KEGG and can belong to other species.

1. (S)-Methylmalonate semialdehyde:NAD+ oxidoreductase, EC 1.2.1.3
   3-Oxo-2-methylpropanoate + H2O + NAD ⇌ Methylmalonate + NADH + 2 H+  (cytosol)
   Genes: stha:NCTC11429_02841 or sld:T261_0279 or stha:NCTC11429_04298 or stha:NCTC11429_00946 or sphn:BV902_16980

2. (2S,3S)-3-hydroxy-2-methylbutanoyl-CoA:NAD+ oxidoreductase, EC 1.1.1.178, 1.1.1.35
   2-methyl-3-hydroxy-butyryl-CoA + NAD ⇌ 2-Methylacetoacetyl-CoA + NADH + H+  (cytosol)
   Genes: stha:NCTC11429_04833

3. Acetyl-Coa C-Acyltransferase, EC 2.3.1.16, 2.3.1.9
   CoA + 2-Methylacetoacetyl-CoA ⇌ Acetyl-CoA + Propionyl-CoA  (cytosol)
   Genes: stha:NCTC11429_01984

4. (S)-3-Hydroxyisobutyryl-CoA hydro-lyase, EC 4.2.1.17
   Methacrylyl-CoA + H2O ⇌ (S)-3-Hydroxyisobutyryl-CoA  (cytosol)
   Genes: stha:NCTC11429_04833 or dex:HWD60_13890

5. 3-Hydroxy-2-methylpropanoate:NAD+ oxidoreductase, EC 1.1.1.31, 1.1.1.35
   (2R)-3-hydroxy-2-methylpropanoate + NAD ⇌ (2S)-2-methyl-3-oxopropanoate + NADH + H+  (cytosol)
   Genes: stha:NCTC11429_04833 or stha:NCTC11429_05122 or nen:NCHU2750_39990 or lep:Lepto7376_1963 or rev:HUE57_04725 or agg:C1N71_08175

6. Unsaturated Acyl-Coa Hydratase, EC 4.2.1.17
   2-methyl-3-hydroxy-butyryl-CoA ⇌ Tiglyl-CoA + H2O  (cytosol)
   Genes: stha:NCTC11429_04833 or dex:HWD60_13890

7. (R)-Methylmalonyl-Coa Coa-Carbonylmutase, EC 5.4.99.2
   L-methylmalonyl-CoA ⇌ Succinyl-CoA  (cytosol)
   Genes: lis:LIL_20263

8. Valine Transaminase, EC 2.6.1.42, 2.6.1.6
   L-Valine + 2-Oxoglutarate ⇌ L-Glutamate + 3-Methyl-2-oxobutanoate  (cytosol)
   Genes: stha:NCTC11429_02071 or stha:NCTC11429_03445 or stha:NCTC11429_02237

9. Isoleucine Transaminase, EC 2.6.1.42
   L-Isoleucine + 2-Oxoglutarate ⇌ 3MOP + L-Glutamate  (cytosol)
   Genes: stha:NCTC11429_02071 or stha:NCTC11429_03445 or stha:NCTC11429_02237

10. BRANCHED-CHAINAMINOTRANSFERLEU-RXN, EC 2.6.1.42, 2.6.1.6, 2.6.1.67
   L-Leucine + 2-Oxoglutarate ⇌ 4MOP + L-Glutamate  (cytosol)
   Genes: stha:NCTC11429_02071 or stha:NCTC11429_03445 or stha:NCTC11429_02237

11. L-leucine:NAD+ oxidoreductase(deaminating), EC 1.4.1.9
   L-Leucine + H2O + NAD ⇌ 4MOP + NADH + NH3 + H+  (cytosol)
   Genes: stha:NCTC11429_04949

12. 3-methyl-2-oxobutanoate dehydrogenase, 4-Methyl-2-oxopentanoate transforming, EC 1.2.4.4
   TPP + H+ + 4MOP ⇌ 3-Methyl-1-hydroxybutyl-TPP + CO2  (cytosol)
   Genes: stha:NCTC11429_00558 or sta:STHERM_c19760

13. 3-methyl-2-oxobutanoate dehydrogenase, 3-Methyl-2-oxopentanoate transforming, EC 1.2.4.4
   TPP + H+ + 3MOP ⇌ 2-Methyl-1-hydroxybutyl-TPP + CO2  (cytosol)
   Genes: stha:NCTC11429_00558 or sta:STHERM_c19760

14. L-Valine:NAD+ oxidoreductase(deaminating), EC 1.4.1.-, 1.4.1.23, 1.4.1.9
   H2O + NAD + L-Valine ⇌ NADH + NH3 + H+ + 3-Methyl-2-oxobutanoate  (cytosol)
   Genes: stha:NCTC11429_04949

15. 3-methyl-2-oxobutanoate dehydrogenase, EC 1.2.4.4
   TPP + H+ + 3-Methyl-2-oxobutanoate ⇌ CO2 + 2-Methyl-1-hydroxypropyl-TPP  (cytosol)
   Genes: stha:NCTC11429_00558 or sta:STHERM_c19760

16. 3-methyl-2-oxobutanoate dehydrogenase, 2-Methyl-1-hydroxypropyl-ThPP transforming, EC 1.2.4.4
   2-Methyl-1-hydroxypropyl-TPP + Lipoamide ⇌ TPP + S-(2-Methylpropionyl)-dihydrolipoamide  (cytosol)
   Genes: stha:NCTC11429_00558 or sta:STHERM_c19760

17. Methylglutaconyl-Coa Hydratase, EC 4.2.1.18
   HMG-CoA ⇌ H2O + 3-Methylglutaconyl-CoA  (cytosol)
   Genes: sphn:BV902_19455

18. Isovaleryl-Coa Dehydrogenase, EC 1.3.8.4, 1.3.99.10, 1.3.99.3
   Isovaleryl-CoA + FAD ⇌ FADH2 + Dimethylacryloyl-CoA  (cytosol)
   Genes: stha:NCTC11429_03244 or stha:NCTC11429_04832

19. Enoyl-Coa Hydratase, 3-Hydroxyisovaleryl-Coa Forming, EC 4.2.1.17
   Dimethylacryloyl-CoA + H2O ⇌ 3-Hydroxyisovaleryl-CoA  (cytosol)
   Genes: stha:NCTC11429_04833 or dex:HWD60_13890

20. Beta-Methylcrotonyl-Coa Carboxylase, EC 6.4.1.4
   ATP + H2CO3 + Dimethylacryloyl-CoA → 3-Methylglutaconyl-CoA + ADP + Phosphate + H+  (cytosol)
   Genes: stha:NCTC11429_05047

Subsystem: Valine, leucine and isoleucine degradation